Degradation of aromatic compounds - Rhodococcus ruber
KEGG pathway rrz01220
Organism: Rhodococcus ruber (Prokaryotes > Bacteria > Actinomycetota > Rhodococcus)
The steps and any description are KEGG's general ones. This genome's genes are matched to them by orthology.
Class: Pathway map

Microorganisms are known to be capable of degrading diverse chemical substances including man-made chemicals in the environment that are mostly aromatic compounds. This diagram illustrates combination patterns of reaction modules for biodegradation of aromatic compounds, consisting of three main types of ring dihydroxylation modules, followed by meta- or ortho-cleavage modules, together with an optional preprocessing module for converting methyl group to carboxyl group on the aromatic ring.

Benzoate degradation, benzoate => catechol / methylbenzoate => methylcatechol (module M00551, complete in this genome):
1. Benzoate => (1R,6S)-1,6-Dihydroxycyclohexa-2,4-diene-1-carboxylate. Benzoate + NADH + H+ + Oxygen <=> (1R,6S)-1,6-Dihydroxycyclohexa-2,4-diene-1-carboxylate + NAD+ (R05621, EC 1.14.12.10). Catalysed by benzoate/toluate 1,2-dioxygenase subunit alpha: benA (CS378_14015); benzoate/toluate 1,2-dioxygenase subunit beta: benB (CS378_14020); benzoate/toluate 1,2-dioxygenase reductase component: CS378_14025.
2. (1R,6S)-1,6-Dihydroxycyclohexa-2,4-diene-1-carboxylate => Catechol. (1R,6S)-1,6-Dihydroxycyclohexa-2,4-diene-1-carboxylate + NAD+ <=> Catechol + NADH + CO2 + H+ (R00813, EC 1.3.1.25). Catalysed by dihydroxycyclohexadiene carboxylate dehydrogenase: benD (CS378_14030).
3. New starting compound: Toluate => cis-1,2-Dihydroxy-4-methylcyclohexa-3,5-diene-1-carboxylate. Toluate + Oxygen + NADH + H+ <=> cis-1,2-Dihydroxy-4-methylcyclohexa-3,5-diene-1-carboxylate + NAD+ (R05290, EC 1.14.12.-). Catalysed by benzoate/toluate 1,2-dioxygenase subunit alpha: benA; benzoate/toluate 1,2-dioxygenase subunit beta: benB; benzoate/toluate 1,2-dioxygenase reductase component: CS378_14025.
4. cis-1,2-Dihydroxy-4-methylcyclohexa-3,5-diene-1-carboxylate => 4-Methylcatechol. cis-1,2-Dihydroxy-4-methylcyclohexa-3,5-diene-1-carboxylate + NAD+ <=> 4-Methylcatechol + CO2 + NADH + H+ (R05292, EC 1.3.1.67). Catalysed by dihydroxycyclohexadiene carboxylate dehydrogenase: benD.
5. New starting compound: o-Toluate => 1,2-Dihydroxy-6-methylcyclohexa-3,5-dienecarboxylate. o-Toluate + Oxygen + NADH + H+ <=> 1,2-Dihydroxy-6-methylcyclohexa-3,5-dienecarboxylate + NAD+ (R05428, EC 1.14.12.-). Catalysed by benzoate/toluate 1,2-dioxygenase subunit alpha: benA; benzoate/toluate 1,2-dioxygenase subunit beta: benB; benzoate/toluate 1,2-dioxygenase reductase component: CS378_14025.
6. 1,2-Dihydroxy-6-methylcyclohexa-3,5-dienecarboxylate => 2,3-Dihydroxytoluene. 1,2-Dihydroxy-6-methylcyclohexa-3,5-dienecarboxylate + NAD+ <=> 2,3-Dihydroxytoluene + NADH + CO2 + H+ (R05314, EC 1.3.1.68). Catalysed by dihydroxycyclohexadiene carboxylate dehydrogenase: benD.
7. New starting compound: m-Methylbenzoate => 1,6-Dihydroxy-5-methylcyclohexa-2,4-dienecarboxylate. m-Methylbenzoate + NADH + Oxygen + H+ <=> 1,6-Dihydroxy-5-methylcyclohexa-2,4-dienecarboxylate + NAD+ (R05665, EC 1.14.12.-). Catalysed by benzoate/toluate 1,2-dioxygenase subunit alpha: benA; benzoate/toluate 1,2-dioxygenase subunit beta: benB; benzoate/toluate 1,2-dioxygenase reductase component: CS378_14025.
8. 1,6-Dihydroxy-5-methylcyclohexa-2,4-dienecarboxylate => 2,3-Dihydroxytoluene. 1,6-Dihydroxy-5-methylcyclohexa-2,4-dienecarboxylate + NAD+ <=> 2,3-Dihydroxytoluene + CO2 + NADH + H+ (R05309, EC 1.3.1.-). Catalysed by dihydroxycyclohexadiene carboxylate dehydrogenase: benD.

Catechol ortho-cleavage, catechol => 3-oxoadipate (module M00568, complete in this genome):
1. Catechol => cis,cis-Muconate. Catechol + Oxygen <=> cis,cis-Muconate (R00817, EC 1.13.11.1). Catalysed by catechol 1,2-dioxygenase: catA (CS378_09630), catA (CS378_13965).
2. cis,cis-Muconate <=> (S)-5-Oxo-2,5-dihydrofuran-2-acetate (R06989, EC 5.5.1.1). Catalysed by muconate cycloisomerase: CS378_13960.
3. (S)-5-Oxo-2,5-dihydrofuran-2-acetate <=> 2-Oxo-2,3-dihydrofuran-5-acetate (R06990, EC 5.3.3.4). Catalysed by muconolactone D-isomerase: catC (CS378_13955).
4. 2-Oxo-2,3-dihydrofuran-5-acetate => 3-Oxoadipate. 2-Oxo-2,3-dihydrofuran-5-acetate + H2O <=> 3-Oxoadipate (R02991, EC 3.1.1.24). Catalysed by 3-oxoadipate enol-lactonase: CS378_04835; 3-oxoadipate enol-lactonase / 4-carboxymuconolactone decarboxylase: CS378_13825.

Catechol meta-cleavage, catechol => acetyl-CoA / 4-methylcatechol => propanoyl-CoA (module M00569, partly present):
1. Catechol => 2-Hydroxymuconate semialdehyde. Reaction R00816. No gene is listed for this step.
2. 2-Hydroxymuconate semialdehyde => 2-Hydroxymuconate. 2-Hydroxymuconate semialdehyde + NAD+ + H2O <=> 2-Hydroxymuconate + NADH + H+ (R02762, EC 1.2.1.85). Catalysed by aminomuconate-semialdehyde/2-hydroxymuconate-6-semialdehyde dehydrogenase: CS378_23180.
3. 2-Hydroxymuconate <=> gamma-Oxalocrotonate (R03966, EC 5.3.2.6). Catalysed by 4-oxalocrotonate tautomerase: CS378_04565, CS378_23125.
4. gamma-Oxalocrotonate => 2-Hydroxy-2,4-pentadienoate. gamma-Oxalocrotonate <=> 2-Hydroxy-2,4-pentadienoate + CO2 (R02602, EC 4.1.1.77). Catalysed by 2-oxo-3-hexenedioate decarboxylase: CS378_23120.
Alternative to steps 2-4: 2-Hydroxymuconate semialdehyde => 2-Hydroxy-2,4-pentadienoate. 2-Hydroxy-2,4-pentadienoate + Formate <=> 2-Hydroxymuconate semialdehyde + H2O (R02604, EC 3.7.1.9). Catalysed by 2-hydroxymuconate-semialdehyde hydrolase: CS378_10945, CS378_24170.
5. 2-Hydroxy-2,4-pentadienoate => 4-Hydroxy-2-oxopentanoate. 2-Hydroxy-2,4-pentadienoate + H2O <=> 4-Hydroxy-2-oxopentanoate (R02601, EC 4.2.1.80). Catalysed by 2-keto-4-pentenoate hydratase: CS378_11845, CS378_19550, CS378_23115, CS378_24210.
6. 4-Hydroxy-2-oxopentanoate => Pyruvate + Acetaldehyde. Acetaldehyde + Pyruvate <=> 4-Hydroxy-2-oxopentanoate (R00750, EC 4.1.3.39). Catalysed by 4-hydroxy 2-oxovalerate aldolase: dmpG (CS378_11835), dmpG (CS378_19560), dmpG (CS378_23185), dmpG (CS378_24200).
7. Acetaldehyde => Acetyl-CoA. Acetaldehyde + CoA + NAD+ <=> Acetyl-CoA + NADH + H+ (R00228, EC 1.2.1.10). Catalysed by acetaldehyde dehydrogenase / alcohol dehydrogenase: CS378_03860; acetaldehyde dehydrogenase: CS378_11840, CS378_19555, CS378_23190, CS378_24205.
8. New starting compound: 4-Methylcatechol => 2-Hydroxy-5-methyl-cis,cis-muconic semialdehyde. Reaction R05295. No gene is listed for this step.
9. 2-Hydroxy-5-methyl-cis,cis-muconic semialdehyde => 2-Hydroxy-5-methyl-cis,cis-muconate. 2-Hydroxy-5-methyl-cis,cis-muconic semialdehyde + NAD+ + H2O <=> 2-Hydroxy-5-methyl-cis,cis-muconate + NADH + H+ (R05353, EC 1.2.1.85). Catalysed by aminomuconate-semialdehyde/2-hydroxymuconate-6-semialdehyde dehydrogenase: CS378_23180.
10. 2-Hydroxy-5-methyl-cis,cis-muconate <=> 2-Oxo-5-methyl-cis-muconate (R05389, EC 5.3.2.6). Catalysed by 4-oxalocrotonate tautomerase: CS378_04565, CS378_23125.
11. 2-Oxo-5-methyl-cis-muconate => 2-Hydroxy-cis-hex-2,4-dienoate. 2-Oxo-5-methyl-cis-muconate <=> 2-Hydroxy-cis-hex-2,4-dienoate + CO2 (R05374, EC 4.1.1.77). Catalysed by 2-oxo-3-hexenedioate decarboxylase: CS378_23120.
Alternative to steps 9-11: 2-Hydroxy-5-methyl-cis,cis-muconic semialdehyde => 2-Hydroxy-cis-hex-2,4-dienoate. 2-Hydroxy-5-methyl-cis,cis-muconic semialdehyde + H2O <=> Formate + 2-Hydroxy-cis-hex-2,4-dienoate (R05865, EC 3.7.1.9). Catalysed by 2-hydroxymuconate-semialdehyde hydrolase: CS378_10945, CS378_24170.
12. 2-Hydroxy-cis-hex-2,4-dienoate => 4-Hydroxy-2-oxohexanoic acid. Reaction R05864. No gene is listed for this step.
13. 4-Hydroxy-2-oxohexanoic acid => Pyruvate + Propanal. Reaction R05298. No gene is listed for this step.
14. Propanal => Propanoyl-CoA. Reaction R09097. No gene is listed for this step.

Xylene degradation, xylene => methylbenzoate (module M00537, partly present):
1. p-Xylene => 4-Methylbenzyl alcohol. Reaction R05288. No gene is listed for this step.
2. 4-Methylbenzyl alcohol => p-Tolualdehyde. 4-Methylbenzyl alcohol + NAD+ <=> p-Tolualdehyde + NADH + H+ (R05282, EC 1.1.1.90). Catalysed by aryl-alcohol dehydrogenase: CS378_10855.
3. p-Tolualdehyde => Toluate. p-Tolualdehyde + NADP+ + H2O <=> Toluate + NADPH + H+ (R05289, EC 1.2.1.28). Catalysed by benzaldehyde dehydrogenase (NAD): CS378_23895.
4. New starting compound: o-Xylene => 2-Methylbenzyl alcohol. Reaction R05442. No gene is listed for this step.
5. 2-Methylbenzyl alcohol => 2-Methylbenzaldehyde. 2-Methylbenzyl alcohol + NAD+ <=> 2-Methylbenzaldehyde + NADH + H+ (R05348, EC 1.1.1.90). Catalysed by aryl-alcohol dehydrogenase: CS378_10855.
6. 2-Methylbenzaldehyde => o-Toluate. 2-Methylbenzaldehyde + NADP+ + H2O <=> o-Toluate + NADPH + H+ (R05663, EC 1.2.1.28). Catalysed by benzaldehyde dehydrogenase (NAD): CS378_23895.
7. New starting compound: m-Xylene => 3-Methylbenzyl alcohol. Reaction R05443. No gene is listed for this step.
8. 3-Methylbenzyl alcohol => 3-Methylbenzaldehyde. 3-Methylbenzyl alcohol + NAD+ <=> 3-Methylbenzaldehyde + NADH + H+ (R05347, EC 1.1.1.90). Catalysed by aryl-alcohol dehydrogenase: CS378_10855.
9. 3-Methylbenzaldehyde => m-Methylbenzoate. 3-Methylbenzaldehyde + NADP+ + H2O <=> m-Methylbenzoate + NADPH + H+ (R05664, EC 1.2.1.28). Catalysed by benzaldehyde dehydrogenase (NAD): CS378_23895.

Trans-cinnamate degradation, trans-cinnamate => acetyl-CoA (module M00545, partly present):
1. trans-Cinnamate => cis-3-(3-Carboxyethenyl)-3,5-cyclohexadiene-1,2-diol. trans-Cinnamate + Oxygen + NADH + H+ <=> cis-3-(3-Carboxyethenyl)-3,5-cyclohexadiene-1,2-diol + NAD+ (R06783, EC 1.14.12.19). Catalysed by 3-phenylpropionate/trans-cinnamate dioxygenase ferredoxin reductase component: CS378_00620, CS378_10850, CS378_10890, CS378_12270, CS378_14180, CS378_16875, CS378_24165; 3-phenylpropionate/trans-cinnamate dioxygenase subunit alpha: CS378_24180; 3-phenylpropionate/trans-cinnamate dioxygenase ferredoxin component: CS378_24190.
2. cis-3-(3-Carboxyethenyl)-3,5-cyclohexadiene-1,2-diol => trans-2,3-Dihydroxycinnamate. Reaction R06785. No gene is listed for this step.
3. From the substrate of step 1: trans-Cinnamate => trans-3-Hydroxycinnamate. Reaction R06781. No gene is listed for this step.
4. trans-3-Hydroxycinnamate => trans-2,3-Dihydroxycinnamate. trans-3-Hydroxycinnamate + Oxygen + NADH + H+ <=> trans-2,3-Dihydroxycinnamate + H2O + NAD+ (R06787, EC 1.14.13.127). Catalysed by 3-(3-hydroxy-phenyl)propionate hydroxylase: CS378_23915, CS378_24145.
5. trans-2,3-Dihydroxycinnamate => 2-Hydroxy-6-ketononatrienedioate. Reaction R06788. No gene is listed for this step.
6. 2-Hydroxy-6-ketononatrienedioate => 2-Hydroxy-2,4-pentadienoate. Reaction R06789. No gene is listed for this step.
7. 2-Hydroxy-2,4-pentadienoate => 4-Hydroxy-2-oxopentanoate. Reaction R02601 (CS378_11845, CS378_19550, CS378_23115, CS378_24210), as in step 5 of module M00569.
8. 4-Hydroxy-2-oxopentanoate => Acetaldehyde. Reaction R00750 (dmpG), as in step 6 of module M00569.
9. Acetaldehyde => Acetyl-CoA. Reaction R00228 (CS378_03860, CS378_11840, CS378_19555, CS378_23190, CS378_24205), as in step 7 of module M00569.

Toluene degradation, toluene => benzoate (module M00538, partly present):
1. Toluene => Benzyl alcohol. Reaction R02550. No gene is listed for this step.
2. Benzyl alcohol => Benzaldehyde. Benzyl alcohol + NAD+ <=> Benzaldehyde + NADH + H+ (R01763, EC 1.1.1.90). Catalysed by aryl-alcohol dehydrogenase: CS378_10855.
3. Benzaldehyde => Benzoate. Benzaldehyde + NAD+ + H2O <=> Benzoate + NADH + H+ (R01419, EC 1.2.1.28). Catalysed by benzaldehyde dehydrogenase (NAD): CS378_23895.

Further reactions:
p-Cumate => cis-2,3-Dihydroxy-2,3-dihydro-p-cumate. p-Cumate + Oxygen + NADH + H+ <=> cis-2,3-Dihydroxy-2,3-dihydro-p-cumate + NAD+ (R05247, EC 1.14.12.25). Catalysed by p-cumate 2,3-dioxygenase subunit alpha: CS378_10910; p-cumate 2,3-dioxygenase subunit beta: CS378_10915.
cis-2,3-Dihydroxy-2,3-dihydro-p-cumate => 2,3-Dihydroxy-p-cumate. cis-2,3-Dihydroxy-2,3-dihydro-p-cumate + NAD+ <=> 2,3-Dihydroxy-p-cumate + NADH + H+ (R05240, EC 1.3.1.58). Catalysed by 2,3-dihydroxy-2,3-dihydro-p-cumate dehydrogenase: CS378_10920.
Benzoyl-CoA => Cyclohexa-1,5-diene-1-carbonyl-CoA. Benzoyl-CoA + Reduced ferredoxin + 2 ATP + 2 H2O <=> Cyclohexa-1,5-diene-1-carbonyl-CoA + Oxidized ferredoxin + 2 Orthophosphate + 2 ADP (R02451, EC 1.3.7.8). Catalysed by benzoyl-CoA reductase subunit C: CS378_10710; benzoyl-CoA reductase subunit B: CS378_10705.
2-Hydroxycyclohexane-1-carbonyl-CoA => 2-Oxocyclohexane-1-carbonyl-CoA. 2-Hydroxycyclohexane-1-carbonyl-CoA + NAD+ <=> 2-Oxocyclohexane-1-carbonyl-CoA + NADH + H+ (R05582, EC 1.1.1.-). Catalysed by 2-hydroxycyclohexanecarboxyl-CoA dehydrogenase: CS378_10655, CS378_10695, CS378_10760.
2-Oxocyclohexane-1-carbonyl-CoA => Pimeloyl-CoA. 2-Oxocyclohexane-1-carbonyl-CoA + H2O <=> Pimeloyl-CoA (R05592, EC 3.1.2.-). Catalysed by 2-ketocyclohexanecarboxyl-CoA hydrolase: CS378_10615, CS378_14200.
4-Methylcatechol => 3-Methyl-cis,cis-hexadienedioate. 4-Methylcatechol + Oxygen <=> 3-Methyl-cis,cis-hexadienedioate (R05299, EC 1.13.11.1). Catalysed by catechol 1,2-dioxygenase: catA.
3-Methyl-cis,cis-hexadienedioate <=> 3-Methylmuconolactone (R09229, EC 5.5.1.1). Catalysed by muconate cycloisomerase: CS378_13960.
Toluate => cis-1,2-Dihydroxy-4-methylcyclohexa-3,5-diene-1-carboxylate. Toluate + Oxygen + NADPH + H+ <=> cis-1,2-Dihydroxy-4-methylcyclohexa-3,5-diene-1-carboxylate + NADP+ (R05291, EC 1.14.12.-). Catalysed by benzoate/toluate 1,2-dioxygenase subunit alpha: benA; benzoate/toluate 1,2-dioxygenase subunit beta: benB; benzoate/toluate 1,2-dioxygenase reductase component: CS378_14025.
cis-1,2-Dihydroxy-4-methylcyclohexa-3,5-diene-1-carboxylate => 4-Methylcatechol. cis-1,2-Dihydroxy-4-methylcyclohexa-3,5-diene-1-carboxylate + NADP+ <=> 4-Methylcatechol + CO2 + NADPH + H+ (R05293, EC 1.3.1.67). Catalysed by dihydroxycyclohexadiene carboxylate dehydrogenase: benD.
3,4-Dihydroxybenzoate => 3-Carboxy-cis,cis-muconate. 3,4-Dihydroxybenzoate + Oxygen <=> 3-Carboxy-cis,cis-muconate (R01631, EC 1.13.11.3). Catalysed by protocatechuate 3,4-dioxygenase, alpha subunit: pcaG (CS378_01070), pcaG (CS378_13815); protocatechuate 3,4-dioxygenase, beta subunit: CS378_01075, pcaH (CS378_13810).
3-Carboxy-cis,cis-muconate => 2-Carboxy-2,5-dihydro-5-oxofuran-2-acetate. 2-Carboxy-2,5-dihydro-5-oxofuran-2-acetate <=> 3-Carboxy-cis,cis-muconate (R03307, EC 5.5.1.2). Catalysed by 3-carboxy-cis,cis-muconate cycloisomerase: CS378_13820.
2-Carboxy-2,5-dihydro-5-oxofuran-2-acetate => 2-Oxo-2,3-dihydrofuran-5-acetate. 2-Carboxy-2,5-dihydro-5-oxofuran-2-acetate <=> 2-Oxo-2,3-dihydrofuran-5-acetate + CO2 (R03470, EC 4.1.1.44). Catalysed by 4-carboxymuconolactone decarboxylase: CS378_20915, CS378_22765; 3-oxoadipate enol-lactonase / 4-carboxymuconolactone decarboxylase: CS378_13825.
4-Hydroxybenzoate => 3,4-Dihydroxybenzoate. 4-Hydroxybenzoate + Oxygen + NADPH + H+ <=> 3,4-Dihydroxybenzoate + NADP+ + H2O (R01298, EC 1.14.13.2). Catalysed by p-hydroxybenzoate 3-monooxygenase: CS378_14860.
Benzoate => (1R,6S)-1,6-Dihydroxycyclohexa-2,4-diene-1-carboxylate. Benzoate + NADPH + H+ + Oxygen <=> (1R,6S)-1,6-Dihydroxycyclohexa-2,4-diene-1-carboxylate + NADP+ (R05622, EC 1.14.12.10). Catalysed by benzoate/toluate 1,2-dioxygenase subunit alpha: benA; benzoate/toluate 1,2-dioxygenase subunit beta: benB; benzoate/toluate 1,2-dioxygenase reductase component: CS378_14025.
3-Hydroxybenzaldehyde => 3-Hydroxybenzoate. 3-Hydroxybenzaldehyde + NAD+ + H2O <=> 3-Hydroxybenzoate + NADH + H+ (R07667, EC 1.2.1.28). Catalysed by benzaldehyde dehydrogenase (NAD): CS378_23895.
epsilon-Caprolactone => 6-Hydroxyhexanoic acid. epsilon-Caprolactone + H2O <=> 6-Hydroxyhexanoic acid (R03751, EC 3.1.1.83). Catalysed by epsilon-lactone hydrolase: CS378_11575, CS378_11785.
4-Hydroxyphenylacetate => 3,4-Dihydroxyphenylacetate. 4-Hydroxyphenylacetate + Oxygen + NADH + H+ <=> 3,4-Dihydroxyphenylacetate + NAD+ + H2O (R02698, EC 1.14.14.9). Catalysed by 4-hydroxyphenylacetate 3-monooxygenase: CS378_09635, CS378_13990.
3,4-Dihydroxy-9,10-secoandrosta-1,3,5(10)-triene-9,17-dione => 3-Hydroxy-5,9,17-trioxo-4,5:9,10-disecoandrosta-1(10),2-dien-4-oate. 3,4-Dihydroxy-9,10-secoandrosta-1,3,5(10)-triene-9,17-dione + Oxygen <=> 3-Hydroxy-5,9,17-trioxo-4,5:9,10-disecoandrosta-1(10),2-dien-4-oate (R04597, EC 1.13.11.25). Catalysed by 3,4-dihydroxy-9,10-secoandrosta-1,3,5(10)-triene-9,17-dione 4,5-dioxygenase: bphC (CS378_10115), bphC (CS378_11825), CS378_19615.
3-Hydroxy-5,9,17-trioxo-4,5:9,10-disecoandrosta-1(10),2-dien-4-oate => 3-[(3aS,4S,7aS)-7a-Methyl-1,5-dioxo-octahydro-1H-inden-4-yl]propanoate. 3-Hydroxy-5,9,17-trioxo-4,5:9,10-disecoandrosta-1(10),2-dien-4-oate + H2O <=> 3-[(3aS,4S,7aS)-7a-Methyl-1,5-dioxo-octahydro-1H-inden-4-yl]propanoate + (2Z,4Z)-2-Hydroxyhexa-2,4-dienoate (R09883, EC 3.7.1.17). Catalysed by 4,5:9,10-diseco-3-hydroxy-5,9,17-trioxoandrosta-1(10),2-diene-4-oate hydrolase: CS378_19610.
2-Hydroxy-6-oxoocta-2,4,7-trienoate => Acrylic acid + 2-Hydroxy-2,4-pentadienoate. 2-Hydroxy-6-oxoocta-2,4,7-trienoate + H2O <=> 2-Hydroxy-2,4-pentadienoate + Acrylic acid (R05362, EC 3.7.1.9). Catalysed by 2-hydroxymuconate-semialdehyde hydrolase: CS378_10945, CS378_24170.
2,4-Dichlorophenol => 3,5-Dichlorocatechol. 2,4-Dichlorophenol + Oxygen + NADPH + H+ <=> 3,5-Dichlorocatechol + NADP+ + H2O (R03997, EC 1.14.13.20). Catalysed by 2,4-dichlorophenol 6-monooxygenase: CS378_24130.
2-Chloromaleylacetate => 2-Maleylacetate. 2-Chloromaleylacetate + NADH <=> 2-Maleylacetate + NAD+ + Cl- (R05355, EC 1.3.1.32). Catalysed by maleylacetate reductase: CS378_22240, CS378_24125.
4-Chlorophenol => 4-Chlorocatechol. 4-Chlorophenol + Oxygen + NADPH + H+ <=> 4-Chlorocatechol + NADP+ + H2O (R05441, EC 1.14.13.20). Catalysed by 2,4-dichlorophenol 6-monooxygenase: CS378_24130.
(4R,7R)-4-Isopropenyl-7-methyl-2-oxo-oxepanone => (3R)-6-Hydroxy-3-isopropenyl-heptanoate. (4R,7R)-4-Isopropenyl-7-methyl-2-oxo-oxepanone + H2O <=> (3R)-6-Hydroxy-3-isopropenyl-heptanoate (R06390, EC 3.1.1.83). Catalysed by epsilon-lactone hydrolase: CS378_11575, CS378_11785.
3-(3-Hydroxyphenyl)propanoic acid => 3-(2,3-Dihydroxyphenyl)propanoate. 3-(3-Hydroxyphenyl)propanoic acid + Oxygen + NADH + H+ <=> 3-(2,3-Dihydroxyphenyl)propanoate + H2O + NAD+ (R06786, EC 1.14.13.127). Catalysed by 3-(3-hydroxy-phenyl)propionate hydroxylase: CS378_23915, CS378_24145.
Phenylpropanoate => cis-3-(Carboxy-ethyl)-3,5-cyclo-hexadiene-1,2-diol. Phenylpropanoate + Oxygen + NADH + H+ <=> cis-3-(Carboxy-ethyl)-3,5-cyclo-hexadiene-1,2-diol + NAD+ (R06782, EC 1.14.12.19). Catalysed by 3-phenylpropionate/trans-cinnamate dioxygenase ferredoxin reductase component: CS378_00620, CS378_10850, CS378_10890, CS378_12270, CS378_14180, CS378_16875, CS378_24165; 3-phenylpropionate/trans-cinnamate dioxygenase subunit alpha: CS378_24180; 3-phenylpropionate/trans-cinnamate dioxygenase ferredoxin component: CS378_24190.
1-Hydroxymethylnaphthalene => 1-Naphthaldehyde. 1-Hydroxymethylnaphthalene + NAD+ <=> 1-Naphthaldehyde + NADH + H+ (R06917, EC 1.1.1.1). Catalysed by S-(hydroxymethyl)glutathione dehydrogenase / alcohol dehydrogenase: CS378_05535; acetaldehyde dehydrogenase / alcohol dehydrogenase: CS378_03860; alcohol dehydrogenase, propanol-preferring: CS378_07205, CS378_21040.
(2-Naphthyl)methanol => 2-Naphthaldehyde. (2-Naphthyl)methanol + NAD+ <=> 2-Naphthaldehyde + NADH + H+ (R06927, EC 1.1.1.1). Catalysed by S-(hydroxymethyl)glutathione dehydrogenase / alcohol dehydrogenase: CS378_05535; acetaldehyde dehydrogenase / alcohol dehydrogenase: CS378_03860; alcohol dehydrogenase, propanol-preferring: CS378_07205, CS378_21040.
2-Bromomaleylacetate => 2-Maleylacetate. 2-Bromomaleylacetate + NADH + H+ <=> 2-Maleylacetate + NAD+ + Bromide (R07781, EC 1.3.1.32). Catalysed by maleylacetate reductase: CS378_22240, CS378_24125.
2-Fluorobenzoate => 6-Fluorocyclohexadiene-cis,cis-1,2-diol-1-carboxylate. 2-Fluorobenzoate + NADH + H+ + Oxygen <=> 6-Fluorocyclohexadiene-cis,cis-1,2-diol-1-carboxylate + NAD+ (R08101, EC 1.14.12.10). Catalysed by benzoate/toluate 1,2-dioxygenase subunit alpha: benA; benzoate/toluate 1,2-dioxygenase subunit beta: benB; benzoate/toluate 1,2-dioxygenase reductase component: CS378_14025.
3-Fluorobenzoate => 5-Fluorocyclohexadiene-cis,cis-1,2-diol-1-carboxylate. 3-Fluorobenzoate + NADH + H+ + Oxygen <=> 5-Fluorocyclohexadiene-cis,cis-1,2-diol-1-carboxylate + NAD+ (R08109, EC 1.14.12.10). Catalysed by benzoate/toluate 1,2-dioxygenase subunit alpha: benA; benzoate/toluate 1,2-dioxygenase subunit beta: benB; benzoate/toluate 1,2-dioxygenase reductase component: CS378_14025.
5-Fluorocyclohexadiene-cis,cis-1,2-diol-1-carboxylate => 4-Fluorocatechol. 5-Fluorocyclohexadiene-cis,cis-1,2-diol-1-carboxylate + NAD+ <=> 4-Fluorocatechol + NADH + CO2 + H+ (R08112, EC 1.3.1.25). Catalysed by dihydroxycyclohexadiene carboxylate dehydrogenase: benD.
4-Fluorobenzoate => 4-Fluorocyclohexadiene-cis,cis-1,2-diol-1-carboxylate. 4-Fluorobenzoate + NADH + H+ + Oxygen <=> 4-Fluorocyclohexadiene-cis,cis-1,2-diol-1-carboxylate + NAD+ (R08110, EC 1.14.12.10). Catalysed by benzoate/toluate 1,2-dioxygenase subunit alpha: benA; benzoate/toluate 1,2-dioxygenase subunit beta: benB; benzoate/toluate 1,2-dioxygenase reductase component: CS378_14025.
4-Fluorocyclohexadiene-cis,cis-1,2-diol-1-carboxylate => 4-Fluorocatechol. 4-Fluorocyclohexadiene-cis,cis-1,2-diol-1-carboxylate + NAD+ <=> 4-Fluorocatechol + NADH + CO2 + H+ (R08113, EC 1.3.1.25). Catalysed by dihydroxycyclohexadiene carboxylate dehydrogenase: benD.

Modules complete in this genome:
Benzoate degradation, benzoate => catechol / methylbenzoate => methylcatechol (M00551)
Catechol ortho-cleavage, catechol => 3-oxoadipate (M00568)
